AGORA2 Bacteroidetes oral taxon 274 str F0058: Starch and sucrose metabolism
Organism: Bacteroidetes oral taxon 274 str F0058
5 reactions and 2 genes.

1. Amylomaltase (maltotriose) (AMALT1), EC 2.4.1.25
   Maltose + maltotriose → D-glucose + Maltotetraose  (cytosol)
   Genes: HMPREF0156_RS05785

2. Amylomaltase (maltotetraose) (AMALT2), EC 2.4.1.25
   Maltose + Maltotetraose → D-glucose + maltopentaose  (cytosol)
   Genes: HMPREF0156_RS05785

3. Amylomaltase (maltopentaose) (AMALT3), EC 2.4.1.25
   Maltose + maltopentaose → D-glucose + Maltohexaose  (cytosol)
   Genes: HMPREF0156_RS05785

4. Amylomaltase (maltohexaose) (AMALT4), EC 2.4.1.25
   Maltose + Maltohexaose → D-glucose + maltoheptaose  (cytosol)
   Genes: HMPREF0156_RS05785

5. glycogen phosphorylase (GLCP)
   Glycogen + hydrogenphosphate → D-Glucose 1-phosphate  (cytosol)
   Genes: HMPREF0156_RS08370